Stanieria-Cyanosphaera (paromita98/RECONSTRUCTION-OF-GENOME-SCALE-METABOLIC-MODEL): L-arabinose degradation II
Organism: Stanieria cyanosphaera
28 reactions and 3 genes.

- NAD + Glycerol ⇌ H+ + NADH + D-Glyceraldehyde in the cytosol. Glycerol:NAD+ oxidoreductase (EC 1.1.1.1), encoded by NC_019748_1_3754520_3757081 or NC_019748_1_3991164_3990058 or NC_019748_1_95174_94347. KEGG R01036; MetaNetX MNXR95709.
- NADP + Glycerol ⇌ H+ + NADPH + D-Glyceraldehyde in the cytosol. Glycerol:NADP+ oxidoreductase (EC 1.1.1.2), encoded by NC_019748_1_3754520_3757081 or NC_019748_1_95174_94347. KEGG R01041; MetaNetX MNXR95711.
- NADP + Xylitol ⇌ H+ + NADPH + Xylose in the cytosol. Xylitol:NADP+ oxidoreductase (EC 1.1.1.21, 1.1.1.139), encoded by NC_019748_1_95174_94347. KEGG R01431; MetaNetX MNXR105261.
- NAD + L-Lyxitol ⇌ H+ + NADH + L-Arabinose in the cytosol. L-Arabitol:NAD+ 1-oxidoreductase (EC 1.1.1.21, 1.1.1.139), encoded by NC_019748_1_95174_94347. KEGG R01758; MetaNetX MNXR107157.
- NADP + L-Lyxitol ⇌ H+ + NADPH + L-Arabinose in the cytosol. L-Arabitol:NADP+ 1-oxidoreductase (EC 1.1.1.21, 1.1.1.139), encoded by NC_019748_1_95174_94347. KEGG R01759; MetaNetX MNXR107158.
- NADP + Sorbitol ⇌ H+ + D-Glucose + NADPH in the cytosol. D-Glucitol:NADP+ 1-oxidoreductase (EC 1.1.1.21, 1.1.1.139), encoded by NC_019748_1_95174_94347.
- NAD + L-Lyxitol ⇌ H+ + NADH + L-Lyxulose in the cytosol. L-arabinitol:NAD+ 4-oxidoreductase (L-xylulose-forming) (EC 1.1.1.12), no gene assigned. MetaNetX MNXR95187.
- NADP + Xylitol ⇌ H+ + NADPH + L-Lyxulose in the cytosol. Xylitol:NADP+ 4-oxidoreductase (L-xylulose-forming) (EC 1.1.1.10), no gene assigned. MetaNetX MNXR105265.
- NADP + 1,2-Propanediol ⇌ H+ + NADPH + Lactaldehyde in the cytosol. Propane-1,2-diol:NAD+ 1-oxidoreductase (EC 1.1.1.21, 1.1.1.139), encoded by NC_019748_1_95174_94347. KEGG R02259, R02577; MetaNetX MNXR107414.
- NAD + Lactaldehyde ⇌ H+ + NADH + 2-Oxopropanal in the cytosol. Lactaldehyde:NAD+ 1-oxidoreductase (EC 1.1.1.21, 1.1.1.139), encoded by NC_019748_1_95174_94347. KEGG R02531, R10715; MetaNetX MNXR95715.
- NAD + D-Lactaldehyde ⇌ H+ + NADH + 2-Oxopropanal in the cytosol. (R)-Lactaldehyde:NAD+ oxidoreductase (EC 1.1.1.21, 1.1.1.139), no gene assigned. KEGG R02527; MetaNetX MNXR101008.
- NAD + L-Lactaldehyde ⇌ H+ + NADH + 2-Oxopropanal in the cytosol. Lactaldehyde:NAD+ 1-oxidoreductase (EC 1.1.1.21, 1.1.1.139), encoded by NC_019748_1_95174_94347.
- NAD + Alditol ⇌ H+ + NADH + Aldose in the cytosol. Alditol:NAD+ 1-oxidoreductase (EC 1.1.1.21, 1.1.1.139), encoded by NC_019748_1_95174_94347. KEGG R02819; MetaNetX MNXR107749.
- NADP + Alditol ⇌ H+ + NADPH + Aldose in the cytosol. Alditol:NADP+ 1-oxidoreductase (EC 1.1.1.21, 1.1.1.139), encoded by NC_019748_1_95174_94347. KEGG R02820; MetaNetX MNXR107750.
- H+ + NADH + Galactose ⇌ NAD + Dulcose in the cytosol. galactitol:NAD+ 1-oxidoreductase (EC 1.1.1.21, 1.1.1.139), encoded by NC_019748_1_95174_94347. KEGG R01093; MetaNetX MNXR106821.
- H+ + NADPH + Galactose ⇌ NADP + Dulcose in the cytosol. galactitol:NADP+ 1-oxidoreductase (EC 1.1.1.21, 1.1.1.139), encoded by NC_019748_1_95174_94347. KEGG R01095; MetaNetX MNXR100003.
- H+ + NADH + beta D-Galactose ⇌ NAD + Dulcose in the cytosol. galactitol:NAD+ 1-oxidoreductase (EC 1.1.1.21, 1.1.1.139), encoded by NC_019748_1_95174_94347.
- H+ + NADH + alpha-D-Galactose ⇌ NAD + Dulcose in the cytosol. galactitol:NAD+ 1-oxidoreductase (EC 1.1.1.21, 1.1.1.139), encoded by NC_019748_1_95174_94347.
- H+ + NADPH + beta D-Galactose ⇌ NADP + Dulcose in the cytosol. galactitol:NADP+ 1-oxidoreductase (EC 1.1.1.21, 1.1.1.139), encoded by NC_019748_1_95174_94347.
- H+ + NADPH + alpha-D-Galactose ⇌ NADP + Dulcose in the cytosol. galactitol:NADP+ 1-oxidoreductase (EC 1.1.1.21, 1.1.1.139), encoded by NC_019748_1_95174_94347.
- NADP + Xylitol ⇌ H+ + NADPH + alpha-D-Xylose in the cytosol. xylitol:NADP+ oxidoreductase (EC 1.1.1.21, 1.1.1.139), encoded by NC_019748_1_95174_94347.
- NADP + Xylitol ⇌ H+ + NADPH + beta-D-Xylose in the cytosol. xylitol:NADP+ oxidoreductase (EC 1.1.1.21, 1.1.1.139), encoded by NC_019748_1_95174_94347.
- NAD + L-Lyxitol ⇌ H+ + NADH + beta-L-Arabinose in the cytosol. L-Arabitol:NAD+ 1-oxidoreductase (EC 1.1.1.21, 1.1.1.139), encoded by NC_019748_1_95174_94347.
- NADP + L-Lyxitol ⇌ H+ + NADPH + beta-L-Arabinose in the cytosol. L-Arabitol:NADP+ 1-oxidoreductase (EC 1.1.1.21, 1.1.1.139), encoded by NC_019748_1_95174_94347.
- NAD + L-Lyxitol ⇌ H+ + NADH + alpha-L-Arabinose in the cytosol. L-Arabitol:NAD+ 1-oxidoreductase (EC 1.1.1.21, 1.1.1.139), encoded by NC_019748_1_95174_94347.
- NADP + L-Lyxitol ⇌ H+ + NADPH + alpha-L-Arabinose in the cytosol. L-Arabitol:NADP+ 1-oxidoreductase (EC 1.1.1.21, 1.1.1.139), encoded by NC_019748_1_95174_94347.
- NADP + (2S)-propane-1,2-diol ⇌ H+ + NADPH + L-Lactaldehyde in the cytosol. Propane-1,2-diol:NAD+ 1-oxidoreductase (EC 1.1.1.21, 1.1.1.139), encoded by NC_019748_1_95174_94347.
- NADP + (R)-1,2-Propanediol ⇌ H+ + NADPH + D-Lactaldehyde in the cytosol. Propane-1,2-diol:NAD+ 1-oxidoreductase (EC 1.1.1.21, 1.1.1.139), encoded by NC_019748_1_95174_94347.

Genes: NC_019748_1_3754520_3757081, NC_019748_1_3991164_3990058, NC_019748_1_95174_94347